# Peptidoglycan biosynthesis - Nocardioides sp. Arc9.136
KEGG pathway nocr00550
Organism: Nocardioides sp. Arc9.136 (Prokaryotes > Bacteria > Actinomycetota > Nocardioides)
The steps and any description are KEGG's general ones. This genome's genes are matched to them by orthology.
Only part of this genome's gene assignments is listed here.
Class: Metabolism > Glycan biosynthesis and metabolism

[Reactions]
  UDP-N-acetyl-alpha-D-glucosamine => UDP-N-acetyl-3-(1-carboxyvinyl)-D-glucosamine. Phosphoenolpyruvate + UDP-N-acetyl-alpha-D-glucosamine <=> UDP-N-acetyl-3-(1-carboxyvinyl)-D-glucosamine + Orthophosphate (R00660, EC 2.5.1.7). Catalysed by UDP-N-acetylglucosamine 1-carboxyvinyltransferase: OSR43_10590.
  UDP-N-acetylmuramate => UDP-N-acetylmuramoyl-L-alanine. ATP + UDP-N-acetylmuramate + L-Alanine <=> ADP + Orthophosphate + UDP-N-acetylmuramoyl-L-alanine (R03193, EC 6.3.2.8). Catalysed by UDP-N-acetylmuramate--alanine ligase: murC (OSR43_08175).
  UDP-N-acetylmuramoyl-L-alanine => UDP-N-acetylmuramoyl-L-alanyl-D-glutamate. ATP + UDP-N-acetylmuramoyl-L-alanine + D-Glutamate <=> ADP + Orthophosphate + UDP-N-acetylmuramoyl-L-alanyl-D-glutamate (R02783, EC 6.3.2.9). Catalysed by UDP-N-acetylmuramoylalanine--D-glutamate ligase: murD (OSR43_08160).
  UDPMurNAc(oyl-L-Ala-D-gamma-Glu-L-Lys-D-Ala-D-Ala) + di-trans,poly-cis-Undecaprenyl phosphate => MurAc(oyl-L-Ala-D-gamma-Glu-L-Lys-D-Ala-D-Ala)-diphospho-undecaprenol. UDPMurNAc(oyl-L-Ala-D-gamma-Glu-L-Lys-D-Ala-D-Ala) + di-trans,poly-cis-Undecaprenyl phosphate <=> UMP + MurAc(oyl-L-Ala-D-gamma-Glu-L-Lys-D-Ala-D-Ala)-diphospho-undecaprenol (R05629, EC 2.7.8.13). Catalysed by phospho-N-acetylmuramoyl-pentapeptide-transferase: mraY (OSR43_08155).
  MurAc(oyl-L-Ala-D-gamma-Glu-L-Lys-D-Ala-D-Ala)-diphospho-undecaprenol => Undecaprenyl-diphospho-N-acetylmuramoyl-(N-acetylglucosamine)-L-alanyl-gamma-D-glutamyl-L-lysyl-D-alanyl-D-alanine. MurAc(oyl-L-Ala-D-gamma-Glu-L-Lys-D-Ala-D-Ala)-diphospho-undecaprenol + UDP-N-acetyl-alpha-D-glucosamine <=> Undecaprenyl-diphospho-N-acetylmuramoyl-(N-acetylglucosamine)-L-alanyl-gamma-D-glutamyl-L-lysyl-D-alanyl-D-alanine + UDP (R05662, EC 2.4.1.227). Catalysed by UDP-N-acetylglucosamine--N-acetylmuramyl-(pentapeptide) pyrophosphoryl-undecaprenol N-acetylglucosamine transferase: murG (OSR43_08170).
  UDP-N-acetylmuramoyl-L-alanyl-D-glutamyl-6-carboxy-L-lysyl-D-alanyl-D-alanine + di-trans,poly-cis-Undecaprenyl phosphate => Undecaprenyl-diphospho-N-acetylmuramoyl-L-alanyl-D-glutamyl-meso-2,6-diaminopimeloyl-D-alanyl-D-alanine. UDP-N-acetylmuramoyl-L-alanyl-D-glutamyl-6-carboxy-L-lysyl-D-alanyl-D-alanine + di-trans,poly-cis-Undecaprenyl phosphate <=> UMP + Undecaprenyl-diphospho-N-acetylmuramoyl-L-alanyl-D-glutamyl-meso-2,6-diaminopimeloyl-D-alanyl-D-alanine (R05630, EC 2.7.8.13). Catalysed by phospho-N-acetylmuramoyl-pentapeptide-transferase: mraY.
  Undecaprenyl-diphospho-N-acetylmuramoyl-L-alanyl-D-glutamyl-meso-2,6-diaminopimeloyl-D-alanyl-D-alanine => Undecaprenyl-diphospho-N-acetylmuramoyl-(N-acetylglucosamine)-L-alanyl-D-glutamyl-meso-2,6-diaminopimeloyl-D-alanyl-D-alanine. Undecaprenyl-diphospho-N-acetylmuramoyl-L-alanyl-D-glutamyl-meso-2,6-diaminopimeloyl-D-alanyl-D-alanine + UDP-N-acetyl-alpha-D-glucosamine <=> Undecaprenyl-diphospho-N-acetylmuramoyl-(N-acetylglucosamine)-L-alanyl-D-glutamyl-meso-2,6-diaminopimeloyl-D-alanyl-D-alanine + UDP (R05032, EC 2.4.1.227). Catalysed by UDP-N-acetylglucosamine--N-acetylmuramyl-(pentapeptide) pyrophosphoryl-undecaprenol N-acetylglucosamine transferase: murG.

[Other genes on the map]
  OSR43_00140: FtsW/RodA/SpoVE family cell cycle protein [K03588; EC 2.4.99.28]
  mrdA (OSR43_06590): penicillin-binding protein 2 [K05515; EC 3.4.16.4]
  rodA (OSR43_06595): peptidoglycan glycosyltransferase [K05837; EC 2.4.99.28]
  OSR43_10855: M15 family metallopeptidase [K07260; EC 3.4.17.14]
